One subsystem of Model Exported from COBRA Toolbox (emilpaulitz/PCM), a genome-scale metabolic model of Arabidopsis thaliana: 8 reactions and 10 genes.

- Nicotinamide adenine dinucleotide phosphate + Isocitrate ⇌ Nicotinamide adenine dinucleotide phosphate - reduced + CO2, carbon dioxide + alpha-Ketoglutarate, 2-Oxoglutarate in the chloroplast. Isocitrate:NADP+ oxidoreductase (decarboxylating) (EC 1.1.1.42), encoded by ICDH-2 or lcl_NW_006238930.1_prot_NP_001275253.1_822 or lcl_NW_006239095.1_prot_XP_006354121.1_19989.
- Nicotinamide adenine dinucleotide phosphate - reduced + H+, proton + Glutathione disulfide → Nicotinamide adenine dinucleotide phosphate + 2 Glutathione in the chloroplast. glutathione:NADP+ oxidoreductase (EC 1.8.1.7), encoded by LOC102581092.
- Hydrogen peroxide + 2 Glutathione → 2 H2O, water + Glutathione disulfide in the chloroplast. glutathione:hydrogen-peroxide oxidoreductase (EC 1.11.1.9), encoded by GPX7. Imported from aragem model, gpr from Uniprot
- H2O, water + Cys-Gly → Glycine + Cysteine in the chloroplast. L-cysteinylglycine dipeptidase (EC 3.4.11.1, 3.4.11.2, 3.4.11.23, 3.4.13.-), encoded by AT4G30910 or LAP2. Imported from aragem model, gpr from Uniprot
- Adenosine 5-triphosphate + Glycine + gamma-L-Glutamyl-L-cysteine → Adenosine 5-diphosphate + Orthophosphate + Glutathione + 2 H+, proton in the chloroplast. gamma-L-glutamyl-L-cysteine:glycine ligase (ADP-forming) (EC 6.3.2.3), encoded by GSH2. Imported from aragem model, gpr from Uniprot
- 2 Glutathione + Dehydroascorbate → Ascorbate + Glutathione disulfide in the chloroplast. glutathione:dehydroascorbate oxidoreductase (EC 1.8.5.1), encoded by DHAR3. Imported from aragem model, gpr from Uniprot
- H2O, water + Glutathione → Glutamate + Cys-Gly in the chloroplast. glutathione gamma-glutamylaminopeptidase (EC 3.4.19.13), encoded by unknown gene. Evidence and GPR from Uniprot or BRENDA
- Adenosine 5-triphosphate + Glutamate + Cysteine → Adenosine 5-diphosphate + Orthophosphate + gamma-L-Glutamyl-L-cysteine in the chloroplast. L-glutamate:L-cysteine gamma-ligase (ADP-forming) (EC 6.3.2.2), encoded by LOC102600891.

Subsystem: Glutathione metabolism